Streptomycin biosynthesis - Cyanobacterium sp. DS4
KEGG pathway cyd00521
Organism: Cyanobacterium sp. DS4 (Prokaryotes > Bacteria > Cyanobacteriota > Cyanobacterium)
Genes are placed on KEGG's reference pathway by orthology. The organism may not use every step.
Only part of this genome's gene assignments is listed here.
Class: Metabolism > Biosynthesis of other secondary metabolites

Streptomycin is an aminocyclitol-aminoglycoside antibiotic produced by Streptomyces griseus. Streptomycin consists of aminocyclitol (streptidine), 6-deoxyhexose (streptose), and N-methyl-L-glucosamine moieties, which are formed by independent biosynthetic pathways. All of the moieties are derived from D-glucose. The streptidine moiety is synthesized via myo-inositol, which is then oxidized at C-1 and transaminated to give scyllo-inosamine. After phosphorylation, the compound is transamidinated by arginine. The same procedure is repeated at the C-3 position. The streptose moiety is made from D-glucose via a dTDP-glucose pathway. The exact biosynthetic route for the N-methyl-L-glucosamine moiety is unknown, though the biosynthetic gene cluster have been proposed.

## dTDP-L-Rha biosynthesis, Glc-1P => dTDP-L-Rha (module M00793, complete in this genome)
(1) D-Glucose 1-phosphate => dTDP-glucose. Reaction R02328.
(2) dTDP-glucose => dTDP-4-oxo-6-deoxy-D-glucose. dTDP-glucose <=> dTDP-4-oxo-6-deoxy-D-glucose + H2O (R06513, EC 4.2.1.46). Catalysed by dTDP-glucose 4,6-dehydratase: rfbB (Dongsha4_01750).
(3) dTDP-4-oxo-6-deoxy-D-glucose <=> dTDP-4-dehydro-beta-L-rhamnose (R06514, EC 5.1.3.13). Catalysed by dTDP-4-dehydrorhamnose 3,5-epimerase: rfbC (Dongsha4_02090).
(4) dTDP-4-dehydro-beta-L-rhamnose => dTDP-L-rhamnose. dTDP-L-rhamnose + NADP+ <=> dTDP-4-dehydro-beta-L-rhamnose + NADPH + H+ (R02777, EC 1.1.1.133). Catalysed by dTDP-4-dehydrorhamnose reductase: rfbD (Dongsha4_17170).

## Modules complete in this genome
- dTDP-L-Rha biosynthesis, Glc-1P => dTDP-L-Rha (M00793)
